EMBL GEMs Prevotella bryantii B14: Galactose metabolism
Organism: Prevotella bryantii B14
4 reactions and 2 genes.
The model file names no subsystems; reactions are grouped by the subsystem or pathway that their identifiers have in BiGG, VMH, KEGG or MetaCyc, so a group may be only a fragment of its pathway.

- Alpha-D-Galactose 1-phosphate + H+ + UTP <=> Diphosphate + UDPgalactose in the cytosol. Galactose 1 phosphate uridylyltransferase (EC 2.7.7.64), no gene assigned.
- H2O + Raffinose => D-Galactose + Sucrose in the cytosol. Raffinose galactohydrolase (EC 3.2.1.22), encoded by WP_006282899.1.
- H2O + Tryptophanyl-beta-D-glucuronide => D-Glucuronate + H+ + L-Tryptophan in the cytosol. Beta-glucuronidase (tryptophanyl), encoded by WP_039870411.1.
- L-Tryptophan + UDP-D-glucuronate <=> UDP + Tryptophanyl-beta-D-glucuronide in the cytosol. Glucuronosyltransferase (tryptophanyl), no gene assigned.